Organism: Saccharomyces cerevisiae S288C
Source: YMDB

## Proteins
Probable 1-acyl-sn-glycerol-3-phosphate acyltransferase (SLC1, YDL052C, P33333); Glycerol-3-phosphate O-acyltransferase 1 (GPT1, YBL011W, P32784); Glycerol-3-phosphate O-acyltransferase 2 (GPT2, YKR067W, P36148); Lysophospholipid acyltransferase (ALE1, YOR175C, Q08548); CDP-diacylglycerol--glycerol-3-phosphate 3-phosphatidyltransferase (PGS1, YCL004W, P25578); Phosphatidate cytidylyltransferase (CDS1, YBR029C, P38221); Cardiolipin synthase (CRD1, YDL142C, Q07560); Lipase 5 (TGL5, YOR081C, Q12043); Lipase 4 (TGL4, YKR089C, P36165); Phosphatidylglycerophosphatase GEP4, mitochondrial (GEP4, YHR100C, P38812); Taz1p (N1NWI7); Cld1p (N1P9W4); Mitochondrial distribution and morphology protein 35 (MDM35, YKL053C-A, O60200); Mitochondrial distribution and morphology protein 10 (MDM10, YAL010C, P18409); Maintenance of mitochondrial morphology protein 1 (MMM1, YLL006W, P41800); Mitochondrial distribution and morphology protein 34 (MDM34, YGL219C, P53083); Phosphatidate cytidylyltransferase, mitochondrial (TAM41, YGR046W, P53230); Protein UPS1, mitochondrial (UPS1, YLR193C, Q05776); Lysophosphatidic acid:oleoyl-CoA acyltransferase 1 (LOA1, YPR139C, Q06508); Mitochondrial distribution and morphology protein 12 (MDM12, YOL009C, Q92328)

## Metabolites
Coenzyme A; Glycerol 3-phosphate; Pyrophosphate; LPA(16:0/0:0); Cytidine triphosphate; Palmityl-CoA; Dihydroxyacetone phosphate; Cytidine monophosphate; NADPH; NADP; hexadec-2-enoyl-CoA; palmitoyl-CoA; hydron; water; phosphate; PA(16:0/16:1(9Z)); CL(10:0/16:1(9Z)/20:0/26:1(9Z)); 1-MLCL(0:0/10:0/16:1(9Z)/20:0); 2-MLCL(10:0/16:1(9Z)/20:0/0:0); CDP-DG(10:0/16:1(9Z)); CDP-DG(20:0/26:1(9Z)); PA(10:0/16:1(9Z)); PGP(16:0/16:0); PG(16:0/16:0); Glycerone phosphate

## Reactions of these enzymes among the pathway's metabolites
1. PA(10:0/16:1(9Z)) + Hydrogen Ion + Cytidine triphosphate => Pyrophosphate + CDP-DG(10:0/16:1(9Z)); enzyme: Phosphatidate cytidylyltransferase (CDS1), Phosphatidate cytidylyltransferase, mitochondrial (TAM41)
2. CDP-DG(10:0/16:1(9Z)) + Glycerol 3-phosphate => PGP(16:0/16:0) + Hydrogen Ion + Cytidine monophosphate; enzyme: CDP-diacylglycerol--glycerol-3-phosphate 3-phosphatidyltransferase (PGS1)
3. PGP(16:0/16:0) + water => phosphate + PG(16:0/16:0); enzyme: Phosphatidylglycerophosphatase GEP4, mitochondrial (GEP4)
4. PG(16:0/16:0) + CDP-DG(20:0/26:1(9Z)) => Cytidine monophosphate + Hydrogen Ion + CL(10:0/16:1(9Z)/20:0/26:1(9Z)); enzyme: Cardiolipin synthase (CRD1)
5. CL(10:0/16:1(9Z)/20:0/26:1(9Z)) => 1-MLCL(0:0/10:0/16:1(9Z)/20:0); enzyme: Cld1p (N1P9W4)
6. 2-MLCL(10:0/16:1(9Z)/20:0/0:0) => CL(10:0/16:1(9Z)/20:0/26:1(9Z)); enzyme: Taz1p (N1NWI7)

Pathway: Cardiolipin Biosynthesis CL(10:0/16:1(9Z)/20:0/26:1(9Z)) (PW005572)